Heavy Metal Tolerance in an organism or community that the file does not name
Subsystem of GCF_001421905 (apachecolab/GEM-Generation-Pipeline), a genome-scale metabolic model of an organism or community that the file does not name. It holds 6 reactions and 5 genes.
The model file names no subsystems; reactions are grouped by the subsystem or pathway that their identifiers have in BiGG, VMH, KEGG or MetaCyc, so a group may be only a fragment of its pathway.

1. Arsenite transporter via proton antiport  periplasm
   Arsenite [cytosol] + H+ [periplasm] => Arsenite [periplasm] + H+ [cytosol]
   Genes: WP_056146571.1

2. Cadmium  Cd2  transport out via proton antiport  cytosolexternal
   Cadmium [cytosol] + H+ [periplasm] => Cadmium [extracellular space] + H+ [cytosol]
   Genes: WP_056143143.1 and WP_056143145.1 and WP_056143148.1

3. Cadmium  Cd2  transport out via proton antiport  periplasmexternal
   Cadmium [periplasm] + H+ [periplasm] => Cadmium [extracellular space] + H+ [cytosol]
   Genes: WP_056143143.1 and WP_056143145.1 and WP_056143148.1

4. Copper  Cu2  transport out via proton antiport  periplasm
   Copper [cytosol] + H+ [periplasm] + Potassium [periplasm] => Copper [periplasm] + H+ [cytosol] + Potassium [cytosol]
   Genes: WP_056137968.1

5. Zinc  Zn2  transport out via proton antiport  cytosolexternal
   H+ [periplasm] + Zinc [cytosol] => H+ [cytosol] + Zinc [extracellular space]
   Genes: WP_056143143.1 and WP_056143145.1 and WP_056143148.1

6. Zinc  Zn2  transport out via proton antiport  periplasmexternal
   H+ [periplasm] + Zinc [periplasm] => H+ [cytosol] + Zinc [extracellular space]
   Genes: WP_056143143.1 and WP_056143145.1 and WP_056143148.1

Genes: WP_056146571.1, WP_056143143.1, WP_056143145.1, WP_056143148.1, WP_056137968.1